Ether lipid metabolism in Acidaminococcus fermentans DSM 20731
Subsystem of Acidaminococcus fermentans DSM 20731 (complicatedZ/CGP), a genome-scale metabolic model of Acidaminococcus fermentans DSM 20731. It holds 12 reactions and 7 genes.
The model file names no subsystems; reactions are grouped by the subsystem or pathway that their identifiers have in BiGG, VMH, KEGG or MetaCyc, so a group may be only a fragment of its pathway.

1. Acyl-CoA:1-O-alk-1-enyl-glycero-3-phosphocholine 2-O-acyltransferase (AGPCAT_forward)
   Acyl coenzyme A + 1-Alkenylglycerophosphocholine => Choline plasmalogen + CoA + H+  (cytosol)
   Genes: WP_002521182.1

2. Acyl-CoA:1-O-alk-1-enyl-glycero-3-phosphocholine 2-O-acyltransferase (AGPCAT_reverse)
   Choline plasmalogen + CoA + H+ => Acyl coenzyme A + 1-Alkenylglycerophosphocholine  (cytosol)
   Genes: WP_002521182.1

3. CDPcholine:1-alkenyl-2-acylglycerol cholinephosphotransferase (AAGCPT_reverse)
   Choline plasmalogen + CMP + H+ => 1-Alkenyl-2-acylglycerol + CDPcholine  (cytosol)
   Genes: WP_005090595.1

4. Plasmenylethanolamine ethanolamine phosphohydrolase (PLASMETHAPH_reverse)
   1-Alkenyl-2-acylglycerol + O-phosphonatoethanaminium(1-) => H2O + Plasmenylethanolamine  (cytosol)
   Genes: WP_042874480.1
   MetaNetX MNXR17265

5. Plasmenylethanolamine ethanolamine phosphohydrolase (PLASMETHAPH_forward)
   H2O + Plasmenylethanolamine => 1-Alkenyl-2-acylglycerol + O-phosphonatoethanaminium(1-)  (cytosol)
   Genes: WP_042874480.1
   MetaNetX MNXR17265

6. R07384 (CDPEAS_reverse)
   1-Alkenyl-2-acylglycerol + CDP-ethanolamine(1-) => CMP + 2 H+ + Plasmenylethanolamine  (cytosol)
   Genes: g.2555.peg.159
   MetaNetX MNXR17268

7. R07384 (CDPEAS_forward)
   CMP + 2 H+ + Plasmenylethanolamine => 1-Alkenyl-2-acylglycerol + CDP-ethanolamine(1-)  (cytosol)
   Genes: g.2555.peg.159
   MetaNetX MNXR17268

8. CDPcholine:1-alkenyl-2-acylglycerol cholinephosphotransferase (AAGCPT_forward)
   1-Alkenyl-2-acylglycerol + CDPcholine => Choline plasmalogen + CMP + H+  (cytosol)
   Genes: WP_005090595.1

9. 2-Acyl-1-(1-alkenyl)-sn-glycero-3-phosphate hydrolase (AAGPH_reverse)
   1-Alkenyl-2-acylglycerol + 2 H+ + phosphate => 2-Acyl-1-(1-Alkenyl)-Sn-Glycero-3-Phosphate + H2O  (cytosol)
   Genes: WP_042874260.1

10. 2-Acyl-1-(1-alkenyl)-sn-glycero-3-phosphate hydrolase (AAGPH_forward)
   2-Acyl-1-(1-Alkenyl)-Sn-Glycero-3-Phosphate + H2O => 1-Alkenyl-2-acylglycerol + 2 H+ + phosphate  (cytosol)
   Genes: WP_042874260.1

11. Acetyl-CoA:1-alkyl-sn-glycero-3-phosphate 2-O-acetyltransferase (AGPAT_forward)
   1-alkyl-sn-glycerol 3-phosphate(1-) + Acetyl-CoA + H+ => 2-Acetyl-1-alkyl-sn-glycero-3-phosphate + CoA  (cytosol)
   Genes: WP_004638270.1 or HMPREF0015_RS05460

12. Acetyl-CoA:1-alkyl-sn-glycero-3-phosphate 2-O-acetyltransferase (AGPAT_reverse)
   2-Acetyl-1-alkyl-sn-glycero-3-phosphate + CoA => 1-alkyl-sn-glycerol 3-phosphate(1-) + Acetyl-CoA + H+  (cytosol)
   Genes: WP_004638270.1 or HMPREF0015_RS05460

Genes: WP_002521182.1, WP_042874480.1, g.2555.peg.159, WP_005090595.1, WP_042874260.1, WP_004638270.1, HMPREF0015_RS05460